Thiamine metabolism in Bacteroides uniformis ATCC 8492
Subsystem of AGORA 1.03 Bacteroides uniformis ATCC 8492, a genome-scale metabolic model of Bacteroides uniformis ATCC 8492. It holds 8 reactions and 13 genes.

1. 4-amino-5-hydroxymethyl-2-methylpyrimidine synthetase (AHMMPS)
   5-amino-1-(5-phospho-D-ribosyl)imidazole + H2O → 4-Amino-5-hydroxymethyl-2-methylpyrimidine + glycolaldehyde + 0.5 O2 + phosphate  (cytosol)
   Genes: 411479.1.peg.957

2. hydroxymethylpyrimidine kinase (ATP) (HMPK1), EC 2.7.1.49
   4-Amino-5-hydroxymethyl-2-methylpyrimidine + ATP → 4-Amino-2-methyl-5-phosphomethylpyrimidine + ADP + H+  (cytosol)
   Genes: 411479.1.peg.961

3. phosphomethylpyrimidine kinase (PMPK), EC 2.7.4.7
   4-Amino-2-methyl-5-phosphomethylpyrimidine + ATP → 2-Methyl-4-amino-5-hydroxymethylpyrimidine diphosphate + ADP  (cytosol)
   Genes: 411479.1.peg.961

4. thiamine-phosphate diphosphorylase (TMPPP), EC 2.5.1.3
   2-Methyl-4-amino-5-hydroxymethylpyrimidine diphosphate + 4-Methyl-5-(2-phosphoethyl)-thiazole + H+ → Diphosphate + Thiamin monophosphate  (cytosol)
   Genes: 411479.1.peg.2399 or 411479.1.peg.954 or 411479.1.peg.960

5. thiamine-phosphate kinase (TMPK), EC 2.7.4.16
   ATP + Thiamin monophosphate → ADP + Thiamine diphosphate  (cytosol)
   Genes: 411479.1.peg.2517

6. 4-amino-2-methyl-5-phosphomethylpyrimidine synthetase (AMPMS2)
   5-amino-1-(5-phospho-D-ribosyl)imidazole + H2O + NAD+ → 4-Amino-2-methyl-5-phosphomethylpyrimidine + 2 Formate + 3 H+ + NADH  (cytosol)
   Genes: 411479.10.peg.957

7. thiazole phosphate synthesis (THZPSN)
   ATP + L-cysteine + 1-deoxy-D-xylulose 5-phosphate + L-tyrosine → 4-Hydroxy-benzyl alcohol + 4-Methyl-5-(2-phosphoethyl)-thiazole + L-alanine + AMP + CO2 + H2O + H+ + Diphosphate  (cytosol)
   Genes: 411479.1.peg.2932 and 411479.1.peg.821 and 411479.1.peg.955 and 411479.1.peg.958 and 411479.1.peg.959

8. Thiamin Pyrophosphokinase (Ec 2.7.6.2) (TMDPK)
   ATP + Thiamin → AMP + H+ + Thiamine diphosphate  (cytosol)
   Genes: 411479.1.peg.2435